Amino sugar and nucleotide sugar metabolism in Lactiplantibacillus plantarum
Subsystem of Lactobacillus plantarum strain RI-513 (Tjmoutinho/Lactobacillus), a genome-scale metabolic model of Lactiplantibacillus plantarum. It holds 15 reactions and 19 genes.
The model file names no subsystems; reactions are grouped by the subsystem or pathway that their identifiers have in BiGG, VMH, KEGG or MetaCyc, so a group may be only a fragment of its pathway.

- ATP + L-Arabinose ⇌ ADP + H+ + beta-L-Arabinose 1-phosphate in the cytosol. ATP:L-arabinose 1-phosphotransferase (EC 2.7.1.46), encoded by 1590_._382_._peg_._630.
- CDPparatose ⇌ CDPtyvelose in the cytosol. CDP-3,6-dideoxy-D-glucose 2-epimerase (EC 5.1.3.10), encoded by 1590_._382_._peg_._2705.
- H2O + N-Acetyl-D-glucosamine 6-phosphate ⇌ Acetate + D-Glucosamine phosphate in the cytosol. N-Acetyl-D-glucosamine-6-phosphate amidohydrolase (EC 3.5.1.25), encoded by 1590_._382_._peg_._1608.
- H2O + D-Glucosamine phosphate → NH3 + D-fructose-6-phosphate in the cytosol. D-glucosamine-6-phosphate aminohydrolase (ketol isomerizing) (EC 3.5.99.6), encoded by 1590_._382_._peg_._2165.
- D-Glucosamine1-phosphate ⇌ D-Glucosamine phosphate in the cytosol. D-Glucosamine 1-phosphate 1,6-phosphomutase (EC 5.4.2.10), encoded by 1590_._382_._peg_._2055.
- N-Acetyl-D-glucosamine 6-phosphate ⇌ N-Acetylmannosamine 6-phosphate in the cytosol. N-Acetyl-D-glucosamine 6-phosphate 2-epimerase (EC 5.1.3.9), encoded by 1590_._382_._peg_._607.
- ATP + N-Acetyl-D-mannosamine ⇌ ADP + H+ + N-Acetylmannosamine 6-phosphate in the cytosol. ATP:N-acyl-D-mannosamine 6-phosphotransferase (EC 2.7.1.60), encoded by 1590_._382_._peg_._447 or 1590_._382_._peg_._658.
- NADP + UDP-MurNAc ⇌ NADPH + H+ + UDP-N-acetylglucosamine enolpyruvate in the cytosol. UDP-N-acetylmuramate:NADP+ oxidoreductase (EC 1.1.1.158, 1.3.1.98), encoded by 1590_._382_._peg_._2061.
- UDP-N-acetylglucosamine + Phosphoenolpyruvate ⇌ Phosphate + UDP-N-acetylglucosamine enolpyruvate in the cytosol. Phosphoenolpyruvate:UDP-N-acetyl-D-glucosamine 1-carboxyvinyl-transferase (EC 2.5.1.7), encoded by 1590_._382_._peg_._158 or 1590_._382_._peg_._833.
- Acetyl-CoA + D-Glucosamine1-phosphate → CoA + H+ + N-Acetyl-D-glucosamine1-phosphate in the cytosol. Acetyl-CoA:D-glucosamine-1-phosphate N-acetyltransferase (EC 2.3.1.157), encoded by 1590_._382_._peg_._175 and 1590_._382_._peg_._175.
- UTP + N-Acetyl-D-glucosamine1-phosphate ⇌ PPi + UDP-N-acetylglucosamine in the cytosol. UTP:N-acetyl-alpha-D-glucosamine-1-phosphate uridylyltransferase (EC 2.7.7.23), encoded by (1590_._382_._peg_._175 and 1590_._382_._peg_._175) or (1590_._382_._peg_._731 or 1590_._382_._peg_._732).
- H2O + UDP-N-acetylglucosamine → UDP + N-Acetyl-D-mannosamine in the cytosol. UDP-N-acetyl-D-glucosamine 2-epimerase (EC 3.2.1.183, 5.1.3.14), encoded by 1590_._382_._peg_._2705.
- UDP-N-acetylglucosamine ⇌ UDP-N-acetyl-D-galactosamine in the cytosol. UDP-N-acetyl-D-glucosamine 4-epimerase (EC 5.1.3.2, 5.1.3.7), encoded by 1590_._382_._peg_._1986 or 1590_._382_._peg_._2131 or 1590_._382_._peg_._2326 or 1590_._382_._peg_._2724.
- UDP-N-acetylglucosamine ⇌ UDP-N-acetyl-D-mannosamine in the cytosol. UDP-N-acetyl-D-glucosamine 2-epimerase (EC 5.1.3.14), encoded by 1590_._382_._peg_._2705.
- ATP + D-Galacturonate ⇌ ADP + H+ + D-Galacturonate 1-phosphate in the cytosol. ATP:D-galacturonate 1-phosphotransferase (EC 2.7.1.44), encoded by 1590_._382_._peg_._1258.